Exchange in an organism or community that the file does not name
Subsystem of 5_Hermetia_illucens_01 (BigDataInSilicoBiologyGroup/Hermetia_illucens_metabolic_model), a genome-scale metabolic model of an organism or community that the file does not name. It holds 64 reactions.

Boundary reactions, extracellular space, leaves the system: D-glucuronate; 2-oxoglutaramate; 2-Oxosuccinamate; Acetate (extracellular); Acetyl phosphate; succinic acid; CO2 (extracellular); Dextrin; Ferricytochrome c; ferrocytochrome c; D-Glucosamine 6-phosphate; D-Glucono-1,5-lactone; D-Lactaldehyde; N-(L-Arginino)succinate; L-Citrulline; Malonyl-CoA; D-Ribose; Trehalose; 4a-Hydroxytetrahydrobiopterin; 7-Dehydrocholesterol; Adenine; 1-Acylglycerol; Guanosine; (R)-3-Hydroxybutanoate; 2-Lysophosphatidylcholine; Maltodextrin; S-methyl-L-methionine; Nitric oxide; Urea; L-Lactate (extracellular); Acetyl-CoA; Inosine; sucrose; Choline; myo-Inositol; Riboflavin; Uridine.
Boundary reactions, extracellular space, both ways: H2O (extracellular); O2; FADH2; myo-Inositol 4-phosphate.
Boundary reactions, cytosol, leaves the system: alpha-D-Ribose 1-phosphate.
Boundary reactions, extracellular space, enters the system: L-Lysine; L-Methionine; L-Threonine; L-Valine; L-Isoleucine; L-Leucine; L-phenylalanine; L-Histidine; L-Tryptophane; L-cysteine; L-Aspartate; L-Asparagine; L-Serine; L-Glutamate (extracellular); L-Glutamine (extracellular); L-Proline; Glycine; L-Alanine; L-Tyrosine; L-Arginine; Cholesterol; D-Glucose (extracellular).